Tyrosine metabolism in Rickettsia massiliae str. AZT80
Subsystem of Path2Models BMID000000141701, a genome-scale metabolic model of Rickettsia massiliae str. AZT80. It holds 3 reactions and 1 gene.
The model assigns no subsystems; reactions are grouped by the KEGG pathway of their KEGG reaction, so a group may be only a fragment of its pathway. Arrows are two-way because the pipeline did not curate directions.

1. L-tyrosine:2-oxoglutarate aminotransferase, EC 2.6.1.1, 2.6.1.5, 2.6.1.57, 2.6.1.9
   2-oxoglutarate + L-tyrosine zwitterion ⇌ 3-(4-hydroxyphenyl)pyruvate + L-glutamate  (intracellular)
   Genes: RMB_00560
   KEGG R00734

2. L-Tyrosine:oxygen oxidoreductase (deaminating), EC 1.4.3.2
   H(+) + H2O + dioxygen + L-tyrosine zwitterion ⇌ H(+) + NH4(+) + 3-(4-hydroxyphenyl)pyruvate + hydrogen peroxide  (intracellular)
   Genes: RMB_00560
   KEGG R00729

3. L-tyrosine:pyruvate aminotransferase, EC 2.6.1.58
   pyruvate + L-tyrosine zwitterion ⇌ 3-(4-hydroxyphenyl)pyruvate + L-alanine zwitterion  (intracellular)
   Genes: RMB_00560
   KEGG R09254